Transport, Inner Membrane in an organism or community that the file does not name (part 1 of 2)
Subsystem of C2R02 (sirno/niche_expansion_data), a genome-scale metabolic model of an organism or community that the file does not name. It holds 170 reactions and 84 genes.
The model file names no subsystems; reactions are grouped by the subsystem or pathway that their identifiers have in BiGG, VMH, KEGG or MetaCyc, so a group may be only a fragment of its pathway.

1. 1,2 diacylglycerol transport via flipping (periplasm to cytoplasm, n-C16:1)
   1,2-Diacyl-sn-glycerol (dihexadec-9-enoyl, n-C16:1) [periplasm] → 1,2-Diacyl-sn-glycerol (dihexadec-9-enoyl, n-C16:1) [cytosol]

2. 1,2 diacylglycerol transport via flipping (periplasm to cytoplasm, n-C18:1)
   1,2-Diacyl-sn-glycerol (dioctadec-11-enoyl, n-C18:1) [periplasm] → 1,2-Diacyl-sn-glycerol (dioctadec-11-enoyl, n-C18:1) [cytosol]

3. 2-Acyl-sn-glycero-3-phosphatidate (n-C12:0) transporter via facilitated diffusion (periplasm)
   2-dodecanoyl-sn-glycerol 3-phosphate [periplasm] → 2-dodecanoyl-sn-glycerol 3-phosphate [cytosol]

4. 2-Acyl-sn-glycero-3-phosphatidate (n-C14:0) transporter via facilitated diffusion (periplasm)
   2-tetradecanoyl-sn-glycerol 3-phosphate [periplasm] → 2-tetradecanoyl-sn-glycerol 3-phosphate [cytosol]

5. 2-Acyl-sn-glycero-3-phosphatidate (n-C14:1) transporter via facilitated diffusion (periplasm)
   2-tetradec-7-enoyl-sn-glycerol 3-phosphate [periplasm] → 2-tetradec-7-enoyl-sn-glycerol 3-phosphate [cytosol]

6. 2-Acyl-sn-glycero-3-phosphatidate (n-C16:0) transporter via facilitated diffusion (periplasm)
   2-hexadecanoyl-sn-glycerol 3-phosphate [periplasm] → 2-hexadecanoyl-sn-glycerol 3-phosphate [cytosol]

7. 2-Acyl-sn-glycero-3-phosphatidate (n-C16:1) transporter via facilitated diffusion (periplasm)
   2-hexadec-9-enoyl-sn-glycerol 3-phosphate [periplasm] → 2-hexadec-9-enoyl-sn-glycerol 3-phosphate [cytosol]

8. 2-Acyl-sn-glycero-3-phosphatidate (n-C18:0) transporter via facilitated diffusion (periplasm)
   2-octadecanoyl-sn-glycerol 3-phosphate [periplasm] → 2-octadecanoyl-sn-glycerol 3-phosphate [cytosol]

9. 2-Acyl-sn-glycero-3-phosphatidate (n-C18:1) transporter via facilitated diffusion (periplasm)
   2-octadec-11-enoyl-sn-glycerol 3-phosphate [periplasm] → 2-octadec-11-enoyl-sn-glycerol 3-phosphate [cytosol]

10. 2-Acyl-sn-glycero-3-phosphoethanolamine (n-C12:0) transporter via facilitated diffusion (periplasm)
   2-Acyl-sn-glycero-3-phosphoethanolamine (n-C12:0) [periplasm] → 2-Acyl-sn-glycero-3-phosphoethanolamine (n-C12:0) [cytosol]

11. 2-Acyl-sn-glycero-3-phosphoethanolamine (n-C14:0) transporter via facilitated diffusion (periplasm)
   2-Acyl-sn-glycero-3-phosphoethanolamine (n-C14:0) [periplasm] → 2-Acyl-sn-glycero-3-phosphoethanolamine (n-C14:0) [cytosol]

12. 2-Acyl-sn-glycero-3-phosphoethanolamine (n-C14:1) transporter via facilitated diffusion (periplasm)
   2-Acyl-sn-glycero-3-phosphoethanolamine (n-C14:1) [periplasm] → 2-Acyl-sn-glycero-3-phosphoethanolamine (n-C14:1) [cytosol]

13. 2-Acyl-sn-glycero-3-phosphoethanolamine (n-C16:0) transporter via facilitated diffusion (periplasm)
   2-Acyl-sn-glycero-3-phosphoethanolamine (n-C16:0) [periplasm] → 2-Acyl-sn-glycero-3-phosphoethanolamine (n-C16:0) [cytosol]

14. 2-Acyl-sn-glycero-3-phosphoethanolamine (n-C16:1) transporter via facilitated diffusion (periplasm)
   2-Acyl-sn-glycero-3-phosphoethanolamine (n-C16:1) [periplasm] → 2-Acyl-sn-glycero-3-phosphoethanolamine (n-C16:1) [cytosol]

15. 2-Acyl-sn-glycero-3-phosphoethanolamine (n-C18:0) transporter via facilitated diffusion (periplasm)
   2-Acyl-sn-glycero-3-phosphoethanolamine (n-C18:0) [periplasm] → 2-Acyl-sn-glycero-3-phosphoethanolamine (n-C18:0) [cytosol]

16. 2-Acyl-sn-glycero-3-phosphoethanolamine (n-C18:1) transporter via facilitated diffusion (periplasm)
   2-Acyl-sn-glycero-3-phosphoethanolamine (n-C18:1) [periplasm] → 2-Acyl-sn-glycero-3-phosphoethanolamine (n-C18:1) [cytosol]

17. 2-Acyl-sn-glycero-3-phosphoglycerol (n-C12:0) transporter via facilitated diffusion (periplasm)
   2-Acyl-sn-glycero-3-phosphoglycerol (n-C12:0) [periplasm] → 2-Acyl-sn-glycero-3-phosphoglycerol (n-C12:0) [cytosol]

18. 2-Acyl-sn-glycero-3-phosphoglycerol (n-C14:0) transporter via facilitated diffusion (periplasm)
   2-Acyl-sn-glycero-3-phosphoglycerol (n-C14:0) [periplasm] → 2-Acyl-sn-glycero-3-phosphoglycerol (n-C14:0) [cytosol]

19. 2-Acyl-sn-glycero-3-phosphoglycerol (n-C14:1) transporter via facilitated diffusion (periplasm)
   2-Acyl-sn-glycero-3-phosphoglycerol (n-C14:1) [periplasm] → 2-Acyl-sn-glycero-3-phosphoglycerol (n-C14:1) [cytosol]

20. 2-Acyl-sn-glycero-3-phosphoglycerol (n-C16:0) transporter via facilitated diffusion (periplasm)
   2-Acyl-sn-glycero-3-phosphoglycerol (n-C16:0) [periplasm] → 2-Acyl-sn-glycero-3-phosphoglycerol (n-C16:0) [cytosol]

21. 2-Acyl-sn-glycero-3-phosphoglycerol (n-C16:1) transporter via facilitated diffusion (periplasm)
   2-Acyl-sn-glycero-3-phosphoglycerol (n-C16:1) [periplasm] → 2-Acyl-sn-glycero-3-phosphoglycerol (n-C16:1) [cytosol]

22. 2-Acyl-sn-glycero-3-phosphoglycerol (n-C18:0) transporter via facilitated diffusion (periplasm)
   2-Acyl-sn-glycero-3-phosphoglycerol (n-C18:0) [periplasm] → 2-Acyl-sn-glycero-3-phosphoglycerol (n-C18:0) [cytosol]

23. 2-Acyl-sn-glycero-3-phosphoglycerol (n-C18:1) transporter via facilitated diffusion (periplasm)
   2-Acyl-sn-glycero-3-phosphoglycerol (n-C18:1) [periplasm] → 2-Acyl-sn-glycero-3-phosphoglycerol (n-C18:1) [cytosol]

24. H+/Isovalerate symport (periplasm)
   H+ [periplasm] + 3-Methylbutanoic acid [periplasm] → H+ [cytosol] + 3-Methylbutanoic acid [cytosol]
   Genes: SEED_fig_6666666_304726_peg_4619

25. Na+/Isovalerate symport (periplasm)
   Sodium [periplasm] + 3-Methylbutanoic acid [periplasm] → Sodium [cytosol] + 3-Methylbutanoic acid [cytosol]
   Genes: SEED_fig_6666666_304726_peg_4619

26. 3OXOADPt LPAREN pp RPAREN
   H+ [periplasm] + 3-Oxoadipate [periplasm] ⇌ H+ [cytosol] + 3-Oxoadipate [cytosol]

27. 4 hydroxyphenylacetate transport in via proton symport periplasm
   H+ [periplasm] + 4-Hydroxyphenylacetate [periplasm] → H+ [cytosol] + 4-Hydroxyphenylacetate [cytosol]
   Genes: SEED_fig_6666666_304726_peg_3504

28. N-Acetyl-D-glucosamine transport via PEP:Pyr PTS  (periplasm)
   Phosphoenolpyruvate [cytosol] + N-Acetyl-D-glucosamine [periplasm] → N-Acetyl-D-glucosamine 6-phosphate [cytosol] + Pyruvate [cytosol]
   Genes: SEED_fig_6666666_304726_peg_4377 or SEED_fig_6666666_304726_peg_4665 or (SEED_fig_6666666_304726_peg_4377 and SEED_fig_6666666_304726_peg_4665)

29. Pyruvate reversible transport via proton symport (periplasm)
   H+ [periplasm] + Pyruvate [periplasm] ⇌ H+ [cytosol] + Pyruvate [cytosol]
   Genes: SEED_fig_6666666_304726_peg_4619

30. Acetate reversible transport via proton symport (periplasm)
   Acetate [periplasm] + H+ [periplasm] ⇌ Acetate [cytosol] + H+ [cytosol]
   Genes: SEED_fig_6666666_304726_peg_4619

31. Na+/Acetate symport (periplasm)
   Acetate [periplasm] + Sodium [periplasm] ⇌ Acetate [cytosol] + Sodium [cytosol]
   Genes: SEED_fig_6666666_304726_peg_4619

32. Adenine transport via proton symport (reversible) (periplasm)
   Adenine [periplasm] + H+ [periplasm] ⇌ Adenine [cytosol] + H+ [cytosol]
   Genes: SEED_fig_6666666_304726_peg_3773

33. L-alanine transport via ABC system (periplasm)
   ATP [cytosol] + H2O [cytosol] + L-Alanine [periplasm] → ADP [cytosol] + L-Alanine [cytosol] + H+ [cytosol] + Phosphate [cytosol]
   Genes: SEED_fig_6666666_304726_peg_3761

34. D-alanyl-D-alanine (DalaDala) transport via ABC system (periplasm)
   ATP [cytosol] + H2O [cytosol] + D-Alanyl-D-alanine [periplasm] → ADP [cytosol] + D-Alanyl-D-alanine [cytosol] + H+ [cytosol] + Phosphate [cytosol]
   Genes: SEED_fig_6666666_304726_peg_3604 and SEED_fig_6666666_304726_peg_3606 and SEED_fig_6666666_304726_peg_3607 and SEED_fig_6666666_304726_peg_3608

35. L-alanine transport in via sodium symport (periplasm)
   L-Alanine [periplasm] + Sodium [periplasm] → L-Alanine [cytosol] + Sodium [cytosol]
   Genes: SEED_fig_6666666_304726_peg_547

36. Arsenite transporter via sodium antiport (periplasm)
   Arsenite [cytosol] + Sodium [periplasm] → Sodium [cytosol] + Arsenite [periplasm]

37. Arsenate reversible transport via symport (periplasm)
   H+ [periplasm] + Arsenate [periplasm] ⇌ Arsenate [cytosol] + H+ [cytosol]

38. L-aspartate transport via ABC system (periplasm), EC 3.6.3.21
   ATP [cytosol] + H2O [cytosol] + L-Aspartate [periplasm] → ADP [cytosol] + L-Aspartate [cytosol] + H+ [cytosol] + Phosphate [cytosol]
   Genes: SEED_fig_6666666_304726_peg_2711 or SEED_fig_6666666_304726_peg_3247 or SEED_fig_6666666_304726_peg_3472 or SEED_fig_6666666_304726_peg_3853

39. L-aspartate transport in via proton symport (periplasm)
   L-Aspartate [periplasm] + H+ [periplasm] → L-Aspartate [cytosol] + H+ [cytosol]
   Genes: SEED_fig_6666666_304726_peg_3677

40. Butyrate transport via proton symport, reversible (periplasm)
   Butyrate (n-C4:0) [periplasm] + H+ [periplasm] ⇌ Butyrate (n-C4:0) [cytosol] + H+ [cytosol]
   Genes: SEED_fig_6666666_304726_peg_4619

41. Butyrate transport via sodium symport (periplasm)
   Butyrate (n-C4:0) [periplasm] + Sodium [periplasm] → Butyrate (n-C4:0) [cytosol] + Sodium [cytosol]
   Genes: SEED_fig_6666666_304726_peg_4619

42. Cadmium (Cd+2) transport out via proton antiport (periplasm)
   Cadmium [cytosol] + H+ [periplasm] + Potassium [periplasm] → H+ [cytosol] + Potassium [cytosol] + Cadmium [periplasm]
   Genes: SEED_fig_6666666_304726_peg_1594 or (SEED_fig_6666666_304726_peg_4738 and SEED_fig_6666666_304726_peg_960 and SEED_fig_6666666_304726_peg_961)

43. Cellobiose transport via PEPPyr PTS
   Phosphoenolpyruvate [cytosol] + Cellobiose [extracellular space] → Pyruvate [cytosol] + 6pgg c [cytosol]
   Genes: SEED_fig_6666666_304726_peg_2258

44. L-Cysteinylglycine (Cys-Gly) transport via ABC system (periplasm)
   ATP [cytosol] + H2O [cytosol] + Cys-Gly [periplasm] → ADP [cytosol] + Cys-Gly [cytosol] + H+ [cytosol] + Phosphate [cytosol]
   Genes: SEED_fig_6666666_304726_peg_3604 and SEED_fig_6666666_304726_peg_3606 and SEED_fig_6666666_304726_peg_3607 and SEED_fig_6666666_304726_peg_3608

45. Choline transport via ABC system (periplasm)
   ATP [cytosol] + H2O [cytosol] + Choline [periplasm] → ADP [cytosol] + Choline [cytosol] + H+ [cytosol] + Phosphate [cytosol]
   Genes: SEED_fig_6666666_304726_peg_3761

46. Choline transport via proton symport (periplasm)
   Choline [periplasm] + H+ [periplasm] → Choline [cytosol] + H+ [cytosol]
   Genes: SEED_fig_6666666_304726_peg_1839

47. CO2 transporter via diffusion (periplasm)
   CO2 [periplasm] ⇌ CO2 [cytosol]
   Genes: none (spontaneous)

48. Cobalt transport out via proton antiporter (periplasm)
   Co2+ [cytosol] + H+ [periplasm] + Potassium [periplasm] → H+ [cytosol] + Potassium [cytosol] + Co2+ [periplasm]
   Genes: SEED_fig_6666666_304726_peg_1594 or (SEED_fig_6666666_304726_peg_4738 and SEED_fig_6666666_304726_peg_960 and SEED_fig_6666666_304726_peg_961)

49. L-carnitine transport via ABC system (periplasm)
   ATP [cytosol] + H2O [cytosol] + L-Carnitine [periplasm] → ADP [cytosol] + L-Carnitine [cytosol] + H+ [cytosol] + Phosphate [cytosol]
   Genes: SEED_fig_6666666_304726_peg_2247

50. L-carnitine outward transport (H+ antiport)
   L-Carnitine [periplasm] + H+ [periplasm] ⇌ L-Carnitine [cytosol] + H+ [cytosol]

51. D-carnitine transport via ABC system (periplasm)
   ATP [cytosol] + H2O [cytosol] + D-Carnitine [periplasm] → ADP [cytosol] + D-Carnitine [cytosol] + H+ [cytosol] + Phosphate [cytosol]
   Genes: SEED_fig_6666666_304726_peg_2247

52. D-carnitine outward transport (H+ antiport)
   D-Carnitine [periplasm] + H+ [periplasm] ⇌ D-Carnitine [cytosol] + H+ [cytosol]

53. Cytidine transport in via proton symport (periplasm)
   Cytidine [periplasm] + H+ [periplasm] ⇌ Cytidine [cytosol] + H+ [cytosol]

54. Ethanol reversible transport via diffusion (periplasm)
   Ethanol [periplasm] ⇌ Ethanol [cytosol]
   Genes: none (spontaneous)

55. Fatty-acid--CoA ligase (isobutanoate transport via vectoral Co-A coupling)
   ATP [cytosol] + CoA [cytosol] + H+ [periplasm] + Isobutyrate [periplasm] → AMP [cytosol] + H+ [cytosol] + Diphosphate [cytosol] + Isobutyryl-CoA [cytosol]
   Genes: SEED_fig_6666666_304726_peg_4284

56. Fatty-acid--CoA ligase (butanoate transport via vectoral Co-A coupling)
   ATP [cytosol] + CoA [cytosol] + Butyrate (n-C4:0) [periplasm] + H+ [periplasm] → AMP [cytosol] + Butanoyl-CoA [cytosol] + H+ [cytosol] + Diphosphate [cytosol]
   Genes: SEED_fig_6666666_304726_peg_4284

57. Fatty-acid--CoA ligase (isovalerate transport via vectoral Co-A coupling)
   ATP [cytosol] + CoA [cytosol] + H+ [periplasm] + 3-Methylbutanoic acid [periplasm] → AMP [cytosol] + H+ [cytosol] + Diphosphate [cytosol] + Isovaleryl-CoA [cytosol]
   Genes: SEED_fig_6666666_304726_peg_4284

58. Iron (III) transport via ABC system (GTP) (periplasm)
   GTP [cytosol] + H2O [cytosol] + Fe3+ [periplasm] → Fe3+ [cytosol] + GDP [cytosol] + H+ [cytosol] + Phosphate [cytosol]
   Genes: SEED_fig_6666666_304726_peg_4441

59. Enterochelin transport (secretion)
   Enterochelin [cytosol] + H+ [periplasm] → H+ [cytosol] + Enterochelin [periplasm]

60. Fructose transport via PEP:Pyr PTS (f6p generating) (periplasm)
   Phosphoenolpyruvate [cytosol] + D-Fructose [periplasm] → D-Fructose 6-phosphate [cytosol] + Pyruvate [cytosol]
   Genes: SEED_fig_6666666_304726_peg_4665

61. D-fructose transport via PEP:Pyr PTS (periplasm)
   Phosphoenolpyruvate [cytosol] + D-Fructose [periplasm] → D-Fructose 1-phosphate [cytosol] + Pyruvate [cytosol]
   Genes: SEED_fig_6666666_304726_peg_2258 or SEED_fig_6666666_304726_peg_4665

62. L-fucose transport via proton symport (periplasm)
   L-Fucose [periplasm] + H+ [periplasm] ⇌ L-Fucose [cytosol] + H+ [cytosol]
   Genes: SEED_fig_6666666_304726_peg_2669

63. D-galactose transport via ABC system (periplasm), EC 3.6.3.17
   ATP [cytosol] + H2O [cytosol] + D-Galactose [periplasm] → ADP [cytosol] + D-Galactose [cytosol] + H+ [cytosol] + Phosphate [cytosol]
   Genes: SEED_fig_6666666_304726_peg_2015 or SEED_fig_6666666_304726_peg_359

64. D-glucose transport via ABC system (periplasm), EC 3.6.3.17
   ATP [cytosol] + H2O [cytosol] + D-Glucose [periplasm] → ADP [cytosol] + D-Glucose [cytosol] + H+ [cytosol] + Phosphate [cytosol]
   Genes: SEED_fig_6666666_304726_peg_359

65. D-gluconate transport via proton symport, reversible (periplasm)
   D-Gluconate [periplasm] + H+ [periplasm] ⇌ D-Gluconate [cytosol] + H+ [cytosol]

66. D-glucose transport via PEP:Pyr PTS (periplasm)
   Phosphoenolpyruvate [cytosol] + D-Glucose [periplasm] → D-Glucose 6-phosphate [cytosol] + Pyruvate [cytosol]
   Genes: SEED_fig_6666666_304726_peg_4377 or SEED_fig_6666666_304726_peg_4665 or (SEED_fig_6666666_304726_peg_4377 and SEED_fig_6666666_304726_peg_4665)

67. L-glutamine transport via ABC system (periplasm), EC 3.6.3.21
   ATP [cytosol] + H2O [cytosol] + L-Glutamine [periplasm] → ADP [cytosol] + L-Glutamine [cytosol] + H+ [cytosol] + Phosphate [cytosol]
   Genes: SEED_fig_6666666_304726_peg_208 or SEED_fig_6666666_304726_peg_2632 or (SEED_fig_6666666_304726_peg_3858 and SEED_fig_6666666_304726_peg_4048)

68. L-glutamate transport via ABC system (periplasm), EC 3.6.3.21
   ATP [cytosol] + H2O [cytosol] + L-Glutamate [periplasm] → ADP [cytosol] + L-Glutamate [cytosol] + H+ [cytosol] + Phosphate [cytosol]
   Genes: SEED_fig_6666666_304726_peg_2711 or SEED_fig_6666666_304726_peg_3247 or SEED_fig_6666666_304726_peg_3472 or SEED_fig_6666666_304726_peg_3853

69. L-glutamate transport via proton symport, reversible (periplasm)
   L-Glutamate [periplasm] + H+ [periplasm] ⇌ L-Glutamate [cytosol] + H+ [cytosol]
   Genes: SEED_fig_6666666_304726_peg_3677 or (SEED_fig_6666666_304726_peg_2736 and SEED_fig_6666666_304726_peg_2737)

70. Na+/glutamate symport (periplasm)
   L-Glutamate [periplasm] + Sodium [periplasm] → L-Glutamate [cytosol] + Sodium [cytosol]
   Genes: SEED_fig_6666666_304726_peg_1387 or SEED_fig_6666666_304726_peg_4156

71. Glycine betaine transport via ABC system (periplasm)
   ATP [cytosol] + H2O [cytosol] + Glycine betaine [periplasm] → ADP [cytosol] + Glycine betaine [cytosol] + H+ [cytosol] + Phosphate [cytosol]
   Genes: SEED_fig_6666666_304726_peg_3761

72. Sn-Glycerol 2-phosphate transport via ABC system (periplasm)
   ATP [cytosol] + H2O [cytosol] + Glycerol 2-phosphate [periplasm] → ADP [cytosol] + Glycerol 2-phosphate [cytosol] + H+ [cytosol] + Phosphate [cytosol]

73. Glycerol transport via channel (periplasm)
   Glycerol [cytosol] ⇌ Glycerol [periplasm]
   Genes: none (spontaneous)

74. Glycine transport in via sodium symport (periplasm)
   Glycine [periplasm] + Sodium [periplasm] → Glycine [cytosol] + Sodium [cytosol]
   Genes: SEED_fig_6666666_304726_peg_547

75. Bicarbonate transport (Na/HCO3 cotransport periplasme)
   Sodium [periplasm] + Bicarbonate [periplasm] → Bicarbonate [cytosol] + Sodium [cytosol]
   Genes: SEED_fig_6666666_304726_peg_559

76. H2O transport via diffusion (periplasm)
   H2O [periplasm] ⇌ H2O [cytosol]
   Genes: none (spontaneous)

77. Hydrogen transport diffusion (periplasm)
   H2 [periplasm] ⇌ H2 [cytosol]
   Genes: none (spontaneous)

78. 3-hydroxycinnamic acid transport via proton symport, reversible (periplasm)
   3-hydroxycinnamic acid [periplasm] + H+ [periplasm] ⇌ 3-hydroxycinnamic acid [cytosol] + H+ [cytosol]
   Genes: SEED_fig_6666666_304726_peg_1096

79. L-histidine transport via ABC system (periplasm), EC 3.6.3.21
   ATP [cytosol] + H2O [cytosol] + L-Histidine [periplasm] → ADP [cytosol] + H+ [cytosol] + L-Histidine [cytosol] + Phosphate [cytosol]
   Genes: SEED_fig_6666666_304726_peg_3492 or SEED_fig_6666666_304726_peg_3853 or (SEED_fig_6666666_304726_peg_3858 and SEED_fig_6666666_304726_peg_4048)

80. 3-(3-hydroxyphenyl)propionate transport via proton symport, reversible (periplasm)
   3-(3-hydroxy-phenyl)propionate [periplasm] + H+ [periplasm] ⇌ 3-(3-hydroxy-phenyl)propionate [cytosol] + H+ [cytosol]
   Genes: SEED_fig_6666666_304726_peg_1096

81. L-isoleucine transport via ABC system (periplasm)
   ATP [cytosol] + H2O [cytosol] + L-Isoleucine [periplasm] → ADP [cytosol] + H+ [cytosol] + L-Isoleucine [cytosol] + Phosphate [cytosol]
   Genes: SEED_fig_6666666_304726_peg_3761 or SEED_fig_6666666_304726_peg_3853

82. L-isoleucine reversible transport via proton symport (periplasm)
   H+ [periplasm] + L-Isoleucine [periplasm] ⇌ H+ [cytosol] + L-Isoleucine [cytosol]
   Genes: SEED_fig_6666666_304726_peg_113

83. Na+/myo-inositol symporter (periplasm)
   Myo-Inositol [periplasm] + Sodium [periplasm] → Myo-Inositol [cytosol] + Sodium [cytosol]
   Genes: SEED_fig_6666666_304726_peg_4789

84. KDO(2)-lipid IV A transport via ABC system (periplasm)
   ATP [cytosol] + H2O [cytosol] + KDO(2)-lipid IV(A) [cytosol] → ADP [cytosol] + H+ [cytosol] + Phosphate [cytosol] + KDO(2)-lipid IV(A) [periplasm]
   Genes: SEED_fig_6666666_304726_peg_364 or SEED_fig_6666666_304726_peg_575

85. L-alanyl-L-glutamate transport in via proton symport (periplasm)
   L-alanine-L-glutamate [periplasm] + H+ [periplasm] → L-alanine-L-glutamate [cytosol] + H+ [cytosol]
   Genes: SEED_fig_6666666_304726_peg_3399 or SEED_fig_6666666_304726_peg_4469

86. L-leucine transport via ABC system (periplasm)
   ATP [cytosol] + H2O [cytosol] + L-Leucine [periplasm] → ADP [cytosol] + H+ [cytosol] + L-Leucine [cytosol] + Phosphate [cytosol]
   Genes: SEED_fig_6666666_304726_peg_3761 or SEED_fig_6666666_304726_peg_3853

87. L-leucine reversible transport via proton symport (periplasm)
   H+ [periplasm] + L-Leucine [periplasm] ⇌ H+ [cytosol] + L-Leucine [cytosol]
   Genes: SEED_fig_6666666_304726_peg_113

88. Maltose transport via ABC system (periplasm), EC 3.6.3.19
   ATP [cytosol] + H2O [cytosol] + Maltose [periplasm] → ADP [cytosol] + H+ [cytosol] + Maltose [cytosol] + Phosphate [cytosol]
   Genes: SEED_fig_6666666_304726_peg_3247

89. Maltohexaose transport via ABC system (periplasm)
   ATP [cytosol] + H2O [cytosol] + Maltohexaose [periplasm] → ADP [cytosol] + H+ [cytosol] + Maltohexaose [cytosol] + Phosphate [cytosol]
   Genes: SEED_fig_6666666_304726_peg_3247

90. Maltose transport via PEP:Pyr PTS (periplasm)
   Phosphoenolpyruvate [cytosol] + Maltose [periplasm] → Maltose 6'-phosphate [cytosol] + Pyruvate [cytosol]
   Genes: SEED_fig_6666666_304726_peg_4377 or (SEED_fig_6666666_304726_peg_4377 and SEED_fig_6666666_304726_peg_4665)

91. Melibiose transport in via symport (periplasm)
   H+ [periplasm] + Melibiose [periplasm] → H+ [cytosol] + Melibiose [cytosol]
   Genes: SEED_fig_6666666_304726_peg_3763

92. Manganese (Mn+2) transport in via proton symport (periplasm)
   H+ [periplasm] + Mn2+ [periplasm] → H+ [cytosol] + Mn2+ [cytosol]
   Genes: SEED_fig_6666666_304726_peg_3761

93. Nickel transport out via antiport (periplasm)
   Nickel [cytosol] + H+ [periplasm] + Potassium [periplasm] → H+ [cytosol] + Potassium [cytosol] + Nickel [periplasm]
   Genes: SEED_fig_6666666_304726_peg_1594 or (SEED_fig_6666666_304726_peg_4738 and SEED_fig_6666666_304726_peg_960 and SEED_fig_6666666_304726_peg_961)

94. NMN permease (periplasm)
   NMN [periplasm] → NMN [cytosol]
   Genes: SEED_fig_6666666_304726_peg_2922

95. Ornithine transport via ABC system (periplasm), EC 3.6.3.21
   ATP [cytosol] + H2O [cytosol] + Ornithine [periplasm] → ADP [cytosol] + H+ [cytosol] + Ornithine [cytosol] + Phosphate [cytosol]
   Genes: SEED_fig_6666666_304726_peg_3492 or SEED_fig_6666666_304726_peg_3853 or (SEED_fig_6666666_304726_peg_3853 and SEED_fig_6666666_304726_peg_4160)

96. Phosphatidate transport via ABC system (n-C12:0, periplasm)
   ATP [cytosol] + H2O [cytosol] + 1,2-didodecanoyl-sn-glycerol 3-phosphate [cytosol] → ADP [cytosol] + H+ [cytosol] + Phosphate [cytosol] + 1,2-didodecanoyl-sn-glycerol 3-phosphate [periplasm]
   Genes: SEED_fig_6666666_304726_peg_364 or SEED_fig_6666666_304726_peg_575

97. Phosphatidate transport via ABC system (n-C14:0, periplasm)
   ATP [cytosol] + H2O [cytosol] + 1,2-ditetradecanoyl-sn-glycerol 3-phosphate [cytosol] → ADP [cytosol] + H+ [cytosol] + Phosphate [cytosol] + 1,2-ditetradecanoyl-sn-glycerol 3-phosphate [periplasm]
   Genes: SEED_fig_6666666_304726_peg_364 or SEED_fig_6666666_304726_peg_575